One subsystem of Path2Models BMID000000140782, a genome-scale metabolic model of Halomonas elongata (strain ATCC 33173 / DSM 2581 / NBRC 15536 / NCIMB 2198 / 1H9): 6 reactions and 8 genes.
The model assigns no subsystems; reactions are grouped by the KEGG pathway of their KEGG reaction, so a group may be only a fragment of its pathway. Arrows are two-way because the pipeline did not curate directions.

reaction | equation | compartment | EC | gene rule | PMID
Biphenyl-2,3-diol:oxygen 1,2-oxidoreductase (decyclizing) | H(+) + 2,6-Dioxo-6-phenylhexa-3-enoate ⇌ biphenyl-2,3-diol + dioxygen | intracellular | 1.13.11.39 | MetaCyc_GJEE_2201_MONOMER | -
R05415 | H(+) + 2-Hydroxy-6-oxo-(2'-aminophenyl)-hexa-2,4-dienoate ⇌ 2'-aminobiphenyl-2,3-diol + dioxygen | intracellular | 1.13.11.-, 1.13.11.39 | MetaCyc_GJEE_2201_MONOMER | -
9H-carbazole,NADPH:oxygen oxidoreductase (2,3-hydroxylating) | H(+) + 9H-carbazole + dioxygen + NADPH ⇌ 2'-aminobiphenyl-2,3-diol + NADP(+) | intracellular | 1.14.12.22 | - | -
acetaldehyde:NAD+ oxidoreductase (CoA-acetylating) | H(+) + NADH(2-) + acetyl-CoA(4-) ⇌ CoA + acetaldehyde + NAD(+) | intracellular | 1.2.1.10 | MetaCyc_GJEE_56_MONOMER or MetaCyc_GJEE_469_MONOMER or MetaCyc_GJEE_554_MONOMER or MetaCyc_GJEE_580_MONOMER or MetaCyc_GJEE_1858_MONOMER or MetaCyc_GJEE_2471_MONOMER or MetaCyc_GJEE_2990_MONOMER | -
2-hydroxy-6-oxo-(2'-aminophenyl)-hexa-2,4-dienoate benzoylhydrolase | H2O + 2-Hydroxy-6-oxo-(2'-aminophenyl)-hexa-2,4-dienoate ⇌ H(+) + anthranilate + 2-Hydroxy-2,4-pentadienoate | intracellular | 3.7.1.-, 3.7.1.13 | - | -
4-Oxalocrotonate carboxy-lyase | H(+) + (3E)-2-oxohex-3-enedioate ⇌ CO(2) + 2-Hydroxy-2,4-pentadienoate | intracellular | 4.1.1.77 | - | -

Genes: MetaCyc_GJEE_2201_MONOMER, MetaCyc_GJEE_56_MONOMER, MetaCyc_GJEE_469_MONOMER, MetaCyc_GJEE_554_MONOMER, MetaCyc_GJEE_580_MONOMER, MetaCyc_GJEE_1858_MONOMER, MetaCyc_GJEE_2471_MONOMER, MetaCyc_GJEE_2990_MONOMER

Subsystem: Dioxin degradation